One subsystem of 1199191.3 (emmamglass/PATHGENN), a genome-scale metabolic model of Legionella pneumophila subsp. pneumophila str. Thunder Bay: 7 reactions and 12 genes.
The model file names no subsystems; reactions are grouped by the subsystem or pathway that their identifiers have in BiGG, VMH, KEGG or MetaCyc, so a group may be only a fragment of its pathway.
Gene identifiers with a prefix, such as ssy:SLG_31320, appear to be sequence matches in KEGG and can belong to other species.

reaction | equation | compartment | EC | gene rule | PMID
4-Carboxymuconolactone carboxy-lyase | 4-Carboxymuconolactone + H+ => 3-oxoadipate-enol-lactone + CO2 | cytosol | 4.1.1.44 | ssy:SLG_31320 or fad:CDH04_06500 or mxe:MYXE_10750 | -
4-Carboxymethylbut-3-en-4-olide enol-lactonohydrolase | 3-oxoadipate-enol-lactone + H2O <=> 3-Oxoadipate + H+ | cytosol | 3.1.1.24 | noa:BKM31_01720 or bfz:BAU07_21705 or flu:CHH17_10350 | -
2,5-Dihydro-5-oxofuran-2-acetate lyase (decyclizing) | cis,cis-Muconate + H+ <=> (+)-Muconolactone | cytosol | 5.5.1.1 | bgm:CAL15_16890 | -
3-hydroxypimeloyl-CoA:NAD+ oxidoreductase | 3-Hydroxypimelyl-CoA + NAD <=> 3-Ketopimelyl-CoA + NADH + H+ | cytosol | 1.1.1.259 | lpn:lpg1352 or lpn:lpg1596 | -
dicarboxylate 3oxoacyl-coa thiolase (c7:0) | CoA + 3-Ketopimelyl-CoA <=> Acetyl-CoA + Glutaryl-CoA | cytosol | 2.3.1.- | lpn:lpg1353 | -
2-Pyrone-4,6-dicarboxylate lactonohydrolase | 2-Pyrone-4,6-dicarboxylate + H2O <=> 4-Carboxy-2-hydroxyhexa-2,4-dienedioate + H+ | cytosol | 3.1.1.57 | trb:HB776_05165 | -
(S)-3-Hydroxybutanoyl-CoA:NADP+ oxidoreductase | NADPH + H+ + Acetoacetyl-CoA <=> NADP + (S)-3-Hydroxybutyryl-CoA | cytosol | 1.1.1.157 | lpn:lpg1942 | -

Genes: ssy:SLG_31320, fad:CDH04_06500, mxe:MYXE_10750, bgm:CAL15_16890, noa:BKM31_01720, bfz:BAU07_21705, flu:CHH17_10350, lpn:lpg1352, lpn:lpg1596, trb:HB776_05165, lpn:lpg1353, lpn:lpg1942

Subsystem: Benzoate degradation